AGORA2 Escherichia coli 2730350: Glycerophospholipid metabolism (part 1 of 2)
Organism: Escherichia coli 2730350
203 reactions and 69 genes.

- 1-Alkenyl-2-acylglycerol + CDPcholine <-> Choline plasmalogen + CMP + H+ in the cytosol. CDPcholine:1-alkenyl-2-acylglycerol cholinephosphotransferase, encoded by WP_001297350.1.
- 1-alkyl-sn-glycerol 3-phosphate(1-) + Acetyl-CoA + H+ <-> 2-Acetyl-1-alkyl-sn-glycero-3-phosphate + CoA in the cytosol. Acetyl-CoA:1-alkyl-sn-glycero-3-phosphate 2-O-acetyltransferase, encoded by EC2730350_RS08815 or WP_000989414.1.
- 14-methyl-hexa-decanoyl-ACP + CoA <-> acyl carrier protein + fa12coa,Anteiso-C17:0 CoA Anteisoheptadecanoyl-CoA in the cytosol. 14-methyl-hexa-decanoyl-ACP[acyl-carrier-protein] transferase (EC 2.3.1.180), encoded by EC2730350_RS05810.
- 2-methylbutanoyl-CoA(4-) + acyl carrier protein <-> 2-methylbutanoyl-ACP,2-methylbutyryl-ACP + CoA in the cytosol. 2-methylbutanoyl-CoA[acyl-carrier-protein] transferase (EC 2.3.1.180), encoded by EC2730350_RS05810.
- 12-methyl-tetra-decanoyl-ACP + CoA <-> acyl carrier protein + fa4coa,Anteiso-C15:0 CoA Anteisopentadecanoyl-CoA in the cytosol. 12-methyl-tetra-decanoyl-ACP[acyl-carrier-protein] transferase (EC 2.3.1.180), encoded by EC2730350_RS05810.
- acyl carrier protein + isobutyryl-CoA(4-) <-> 2-methylpropionyl-ACP,isobutyryl-ACP + CoA in the cytosol. 2-methylpropionyl-CoA[acyl-carrier-protein] transferase (EC 2.3.1.180), encoded by EC2730350_RS05810.
- 14-methyl-pentadecanoyl-ACP + CoA <-> acyl carrier protein + fa6coa,Iso-C16:0 CoA Isohexadecanoyl-CoA in the cytosol. 14-methyl-pentadecanoyl-ACP[acyl-carrier-protein] transferase (EC 2.3.1.180), encoded by EC2730350_RS05810.
- 15-methyl-hexa-decanoyl-ACP + CoA <-> acyl carrier protein + fa11coa, Iso-C17:0 CoA Isoheptadecanoyl-CoA in the cytosol. 15-methyl-hexa-decanoyl-ACP[acyl-carrier-protein] transferase (EC 2.3.1.180), encoded by EC2730350_RS05810.
- 13-methyl-tetra-decanoyl-ACP + CoA <-> acyl carrier protein + fa3coa,Iso-C15:0 CoA Isopentadecanoyl-CoA in the cytosol. 13-methyl-tetra-decanoyl-ACP[acyl-carrier-protein] transferase (EC 2.3.1.180), encoded by EC2730350_RS05810.
- 12-methyl-tridecanoyl-ACP + CoA <-> acyl carrier protein + fa1coa,Iso-C14:0 CoA Isotetradecanoyl-CoA in the cytosol. 12-methyl-tridecanoyl-ACP[acyl-carrier-protein] transferase (EC 2.3.1.180), encoded by EC2730350_RS05810.
- acyl carrier protein + Isovaleryl-CoA <-> 3-methylbutanoyl-ACP,isovaleryl-ACP + CoA in the cytosol. 3-methylbutanoyl-CoA[acyl-carrier-protein] transferase (EC 2.3.1.180), encoded by EC2730350_RS05810.
- CoA + Palmitoyl-ACP (n-C16:0ACP) <-> acyl carrier protein + Palmitoyl-CoA (n-C16:0CoA) in the cytosol. hexadecanoyl-ACP[acyl-carrier-protein] transferase (EC 2.3.1.180), encoded by EC2730350_RS05810.
- CoA + Octadecanoyl-ACP (n-C18:0ACP) <-> acyl carrier protein + Stearoyl-CoA (n-C18:0CoA) in the cytosol. stearyl-ACP[acyl-carrier-protein] transferase (EC 2.3.1.180), encoded by EC2730350_RS05810.
- CoA + Myristoyl-ACP (n-C14:0ACP) <-> acyl carrier protein + Tetradecanoyl-CoA (n-C14:0CoA) in the cytosol. tetradecanoyl-ACP[acyl-carrier-protein] transferase (EC 2.3.1.180), encoded by EC2730350_RS05810.
- 1-tetradecanoyl-sn-glycerol 3-phosphate + Tetradecanoyl-CoA (n-C14:0CoA) -> CoA + 1,2-ditetradecanoyl-sn-glycerol 3-phosphate in the cytosol. myristoyl-1-acylglycerol-3-phosphate O-acyltransferase (EC 2.3.1.51), encoded by WP_000965712.1 or EC2730350_RS15540.
- CTP + H+ + 1,2-ditetradecanoyl-sn-glycerol 3-phosphate -> CDP-1,2-ditetradecanoylglycerol + Diphosphate in the cytosol. CDP-diacylglycerol synthetase (n-C14:0) (EC 2.7.7.41), encoded by EC2730350_RS07225 or WP_001639054.1 or EC2730350_RS00805.
- CDP-1,2-ditetradecanoylglycerol + H2O -> CMP + 2 H+ + 1,2-ditetradecanoyl-sn-glycerol 3-phosphate in the cytosol. CDP-Diacylglycerol pyrophostatase (n-C14:0) (EC 3.6.1.26), encoded by EC2730350_RS20275.
- CDP-1,2-ditetradecanoylglycerol + Glycerol 3-phosphate -> CMP + H+ + Phosphatidylglycerophosphate (ditetradecanoyl, n-C14:0) in the cytosol. Phosphatidylglycerol synthase (n-C14:0) (EC 2.7.8.5), encoded by EC2730350_RS07220 or WP_001532959.1 or EC2730350_RS09775.
- H2O + Phosphatidylglycerophosphate (ditetradecanoyl, n-C14:0) -> Phosphatidylglycerol (ditetradecanoyl, n-C14:0) + phosphate in the cytosol. phosphatidylglycerol phosphate phosphatase (n-C14:0) (EC 3.1.3.27), encoded by (EC2730350_RS01945 or WP_001391104.1) or (WP_001391783.1 or EC2730350_RS06710).
- 2 Phosphatidylglycerol (ditetradecanoyl, n-C14:0) <-> cardiolipin (tetratetradecanoyl, n-C14:0) + Glycerol in the cytosol. myristoyl-cardiolipin synthase (EC 2.7.8.-), encoded by EC2730350_RS06535 or EC2730350_RS04020.
- 2 Phosphatidylglycerol (dihexadecanoyl, n-C16:0) <-> cardiolipin (tetrahexadecanoyl, n-C16:0) + Glycerol in the cytosol. palmitoyl-cardiolipin synthase (EC 2.7.8.-), encoded by EC2730350_RS06535 or EC2730350_RS04020.
- 2 Phosphatidylglycerol (dioctadecanoyl, n-C18:0) <-> cardiolipin (tetraoctadecanoyl, n-C18:0) + Glycerol in the cytosol. stearoyl-cardiolipin synthase (EC 2.7.8.-), encoded by EC2730350_RS04020 or EC2730350_RS06535.
- 2 Phosphatidylglycerol (12-methyl-tetradecanoyl, anteiso-C15) <-> cardiolipin (12-methyl-tetradecanoyl, anteiso-C15) + Glycerol in the cytosol. anteisopentadecanoyl-cardiolipin synthase (EC 2.7.8.-), encoded by EC2730350_RS06535 or EC2730350_RS04020.
- 2 Phosphatidylglycerol (14-methyl-hexadecanoyl, anteiso-C17) <-> cardiolipin (14-methyl-hexadecanoyl, anteiso-C17) + Glycerol in the cytosol. anteisoheptadecanoyl-cardiolipin synthase (EC 2.7.8.-), encoded by EC2730350_RS04020 or EC2730350_RS06535.
- 2 Phosphatidylglycerol (12-methyltridecanoyl, iso-C14) <-> cardiolipin (12-methyl-tridecanoyl, iso-C14) + Glycerol in the cytosol. isotetradecanoyl-cardiolipin synthase (EC 2.7.8.-), encoded by EC2730350_RS04020 or EC2730350_RS06535.
- 2 Phosphatidylglycerol (13-methyltetradecanoyl, iso-C15) <-> cardiolipin (13-methyl-tetradecanoyl, iso-C15) + Glycerol in the cytosol. isopentadecanoyl-cardiolipin synthase (EC 2.7.8.-), encoded by EC2730350_RS04020 or EC2730350_RS06535.
- 2 Phosphatidylglycerol (14-methylpentadecanoyl, iso-C16) <-> cardiolipin (14-methyl-pentadecanoyl, iso-C16) + Glycerol in the cytosol. isohexadecanoyl-cardiolipin synthase (EC 2.7.8.-), encoded by EC2730350_RS04020 or EC2730350_RS06535.
- 2 Phosphatidylglycerol (15-methyl-hexadecanoyl, iso-C17) <-> cardiolipin (15-methyl-hexadecanoyl, iso-C17) + Glycerol in the cytosol. isoheptadecanoyl-cardiolipin synthase (EC 2.7.8.-), encoded by EC2730350_RS06535 or EC2730350_RS04020.
- Glycerol + NAD+ -> glycerone + H+ + NADH in the cytosol. Glycerol dehydrogenase (EC 1.1.1.6), encoded by (EC2730350_RS20465 or WP_000374004.1 or EC2730350_RS02865) or (EC2730350_RS20465 or EC2730350_RS02865 or WP_000374004.1).
- ATP + Glycerol -> ADP + Glycerol 3-phosphate + H+ in the cytosol. Glycerol Kinase (EC 2.7.1.30), encoded by EC2730350_RS20315 or WP_000136782.1.
- Dodecanoyl-ACP (n-C12:0ACP) + Glycerol 3-phosphate -> 1-acyl-sn-glycerol 3-phosphate(2-) + acyl carrier protein in the cytosol. glycerol-3-phosphate acyltransferase (C12:0) (EC 2.3.1.15), encoded by (EC2730350_RS20970 or WP_001723920.1) or (EC2730350_RS05800 and EC2730350_RS15765).
- 1-acyl-sn-glycerol 3-phosphate(2-) + Dodecanoyl-ACP (n-C12:0ACP) -> acyl carrier protein + 1,2-didodecanoyl-sn-glycerol 3-phosphate in the cytosol. 1-tetradecanoyl-sn-glycerol 3-phosphate O-acyltransferase (n-C12:0) (EC 2.3.1.51), encoded by WP_000965712.1 or EC2730350_RS15540.
- CTP + H+ + 1,2-didodecanoyl-sn-glycerol 3-phosphate -> CDP-1,2-didodecanoylglycerol + Diphosphate in the cytosol. CDP-diacylglycerol synthetase (n-C12:0) (EC 2.7.7.41), encoded by WP_001639054.1 or EC2730350_RS00805 or EC2730350_RS07225.
- CDP-1,2-didodecanoylglycerol + H2O -> CMP + 2 H+ + 1,2-didodecanoyl-sn-glycerol 3-phosphate in the cytosol. CDP-Diacylglycerol pyrophostatase (n-C12:0) (EC 3.6.1.26), encoded by EC2730350_RS20275.
- CDP-1,2-didodecanoylglycerol + Glycerol 3-phosphate -> CMP + H+ + Phosphatidylglycerophosphate (didodecanoyl, n-C12:0) in the cytosol. Phosphatidylglycerol synthase (n-C12:0) (EC 2.7.8.5), encoded by WP_001532959.1 or EC2730350_RS09775 or EC2730350_RS07220.
- H2O + Phosphatidylglycerophosphate (didodecanoyl, n-C12:0) -> Phosphatidylglycerol (didodecanoyl, n-C12:0) + phosphate in the cytosol. phosphatidylglycerol phosphate phosphatase (n-C14:0) (EC 3.1.3.27), encoded by (EC2730350_RS01945 or WP_001391104.1) or (EC2730350_RS06710 or WP_001391783.1).
- CDP-1,2-didodecanoylglycerol + L-serine -> CMP + H+ + phosphatidylserine (didodecanoyl, n-C12:0) in the cytosol. Phosphatidylserine syntase (n-C12:0) (EC 2.7.8.8), encoded by EC2730350_RS13125.
- H+ + phosphatidylserine (didodecanoyl, n-C12:0) -> CO2 + phosphatidylethanolamine (didodecanoyl, n-C12:0) in the cytosol. Phosphatidylserine decarboxylase (n-C12:0) (EC 4.1.1.65), encoded by EC2730350_RS21755.
- 1-acyl-sn-glycerol 3-phosphate(2-) + H2O -> laurate + Glycerol 3-phosphate + H+ in the cytosol. Lysophospholipase L1 (2-acylglycerophosphotidate, n-C12:0) (EC 3.1.1.5), encoded by EC2730350_RS19715 or WP_000487654.1.
- Glycerol 3-phosphate + Myristoyl-ACP (n-C14:0ACP) -> 1-tetradecanoyl-sn-glycerol 3-phosphate + acyl carrier protein in the cytosol. glycerol-3-phosphate acyltransferase (C14:0) (EC 2.3.1.15), encoded by (WP_001723920.1 or EC2730350_RS20970) or (EC2730350_RS15765 and EC2730350_RS05800).
- 1-tetradecanoyl-sn-glycerol 3-phosphate + Myristoyl-ACP (n-C14:0ACP) -> acyl carrier protein + 1,2-ditetradecanoyl-sn-glycerol 3-phosphate in the cytosol. 1-tetradecanoyl-sn-glycerol 3-phosphate O-acyltransferase (n-C14:0) (EC 2.3.1.51), encoded by WP_000965712.1 or EC2730350_RS15540.
- 1-tetradecanoyl-sn-glycerol 3-phosphate + H2O -> Glycerol 3-phosphate + H+ + tetradecanoate (n-C14:0) in the cytosol. Lysophospholipase L1 (2-acylglycerophosphotidate, n-C14:0) (EC 3.1.1.5), encoded by EC2730350_RS19715 or WP_000487654.1.
- Glycerol 3-phosphate + cis-tetradec-7-enoyl-[acyl-carrier protein] (n-C14:1) -> 1-tetradec-7-enoyl-sn-glycerol 3-phosphate + acyl carrier protein in the cytosol. glycerol-3-phosphate acyltransferase (C14:1) (EC 2.3.1.15), encoded by (WP_001723920.1 or EC2730350_RS20970) or (EC2730350_RS15765 and EC2730350_RS05800).
- 1-tetradec-7-enoyl-sn-glycerol 3-phosphate + cis-tetradec-7-enoyl-[acyl-carrier protein] (n-C14:1) -> acyl carrier protein + 1,2-ditetradec-7-enoyl-sn-glycerol 3-phosphate in the cytosol. 1-tetradec-7-enoyl-sn-glycerol 3-phosphate O-acyltransferase (n-C14:1) (EC 2.3.1.51), encoded by WP_000965712.1 or EC2730350_RS15540.
- CTP + H+ + 1,2-ditetradec-7-enoyl-sn-glycerol 3-phosphate -> CDP-1,2-ditetradec-7-enoylglycerol + Diphosphate in the cytosol. CDP-diacylglycerol synthetase (n-C14:1) (EC 2.7.7.41), encoded by WP_001639054.1 or EC2730350_RS00805 or EC2730350_RS07225.
- CDP-1,2-ditetradec-7-enoylglycerol + H2O -> CMP + 2 H+ + 1,2-ditetradec-7-enoyl-sn-glycerol 3-phosphate in the cytosol. CDP-Diacylglycerol pyrophostatase (n-C14:1) (EC 3.6.1.26), encoded by EC2730350_RS20275.
- CDP-1,2-ditetradec-7-enoylglycerol + Glycerol 3-phosphate -> CMP + H+ + Phosphatidylglycerophosphate (ditetradec-7-enoyl, n-C14:1) in the cytosol. Phosphatidylglycerol synthase (n-C14:1) (EC 2.7.8.5), encoded by EC2730350_RS09775 or WP_001532959.1 or EC2730350_RS07220.
- H2O + Phosphatidylglycerophosphate (ditetradec-7-enoyl, n-C14:1) -> Phosphatidylglycerol (ditetradec-7-enoyl, n-C14:1) + phosphate in the cytosol. phosphatidylglycerol phosphate phosphatase (n-C14:1) (EC 3.1.3.27), encoded by (WP_001391104.1 or EC2730350_RS01945) or (WP_001391783.1 or EC2730350_RS06710).
- CDP-1,2-ditetradec-7-enoylglycerol + L-serine -> CMP + H+ + phosphatidylserine (ditetradec-7-enoyl, n-C14:1) in the cytosol. Phosphatidylserine syntase (n-C14:1) (EC 2.7.8.8), encoded by EC2730350_RS13125.
- H+ + phosphatidylserine (ditetradec-7-enoyl, n-C14:1) -> CO2 + phosphatidylethanolamine (ditetradec-7-enoyl, n-C14:1) in the cytosol. Phosphatidylserine decarboxylase (n-C14:1) (EC 4.1.1.65), encoded by EC2730350_RS21755.
- 1-tetradec-7-enoyl-sn-glycerol 3-phosphate + H2O -> Glycerol 3-phosphate + H+ + tetradecenoate (n-C14:1) in the cytosol. Lysophospholipase L1 (2-acylglycerophosphotidate, n-C14:1) (EC 3.1.1.5), encoded by WP_000487654.1 or EC2730350_RS19715.
- Glycerol 3-phosphate + Palmitoyl-ACP (n-C16:0ACP) -> 1-hexadecanoyl-sn-glycerol 3-phosphate + acyl carrier protein in the cytosol. glycerol-3-phosphate acyltransferase (C16:0) (EC 2.3.1.15), encoded by (WP_001723920.1 or EC2730350_RS20970) or (EC2730350_RS15765 and EC2730350_RS05800).
- 1-hexadecanoyl-sn-glycerol 3-phosphate + Palmitoyl-CoA (n-C16:0CoA) -> CoA + 1,2-dihexadecanoyl-sn-glycerol 3-phosphate in the cytosol. palmitoyl-1-acylglycerol-3-phosphate O-acyltransferase (EC 2.3.1.51), encoded by EC2730350_RS15540 or WP_000965712.1.
- CTP + H+ + 1,2-dihexadecanoyl-sn-glycerol 3-phosphate -> CDP-1,2-dihexadecanoylglycerol + Diphosphate in the cytosol. CDP-diacylglycerol synthetase (n-C16:0) (EC 2.7.7.41), encoded by EC2730350_RS07225 or EC2730350_RS00805 or WP_001639054.1.
- CDP-1,2-dihexadecanoylglycerol + H2O -> CMP + 2 H+ + 1,2-dihexadecanoyl-sn-glycerol 3-phosphate in the cytosol. CDP-Diacylglycerol pyrophostatase (n-C16:0) (EC 3.6.1.26), encoded by EC2730350_RS20275.
- CDP-1,2-dihexadecanoylglycerol + Glycerol 3-phosphate -> CMP + H+ + Phosphatidylglycerophosphate (dihexadecanoyl, n-C16:0) in the cytosol. Phosphatidylglycerol synthase (n-C16:0) (EC 2.7.8.5), encoded by WP_001532959.1 or EC2730350_RS09775 or EC2730350_RS07220.
- H2O + Phosphatidylglycerophosphate (dihexadecanoyl, n-C16:0) -> Phosphatidylglycerol (dihexadecanoyl, n-C16:0) + phosphate in the cytosol. phosphatidylglycerol phosphate phosphatase (n-C16:0) (EC 3.1.3.27), encoded by (EC2730350_RS01945 or WP_001391104.1) or (WP_001391783.1 or EC2730350_RS06710).
- CDP-1,2-dihexadecanoylglycerol + L-serine -> CMP + H+ + phosphatidylserine (dihexadecanoyl, n-C16:0) in the cytosol. Phosphatidylserine syntase (n-C16:0) (EC 2.7.8.8), encoded by EC2730350_RS13125.
- H+ + phosphatidylserine (dihexadecanoyl, n-C16:0) -> CO2 + phosphatidylethanolamine (dihexadecanoyl, n-C16:0) in the cytosol. Phosphatidylserine decarboxylase (n-C16:0) (EC 4.1.1.65), encoded by EC2730350_RS21755.
- 1-hexadecanoyl-sn-glycerol 3-phosphate + Palmitoyl-ACP (n-C16:0ACP) -> acyl carrier protein + 1,2-dihexadecanoyl-sn-glycerol 3-phosphate in the cytosol. 1-hexadecanoyl-sn-glycerol 3-phosphate O-acyltransferase (n-C16:0) (EC 2.3.1.51), encoded by EC2730350_RS15540 or WP_000965712.1.
- 1-hexadecanoyl-sn-glycerol 3-phosphate + H2O -> Glycerol 3-phosphate + H+ + Hexadecanoate (n-C16:0) in the cytosol. Lysophospholipase L1 (2-acylglycerophosphotidate, n-C16:0) (EC 3.1.1.5), encoded by EC2730350_RS19715 or WP_000487654.1.
- Glycerol 3-phosphate + cis-hexadec-9-enoyl-[acyl-carrier protein] (n-C16:1) -> 1-hexadec-9-enoyl-sn-glycerol 3-phosphate + acyl carrier protein in the cytosol. glycerol-3-phosphate acyltransferase (C16:1) (EC 2.3.1.15), encoded by (WP_001723920.1 or EC2730350_RS20970) or (EC2730350_RS05800 and EC2730350_RS15765).
- 1-hexadec-9-enoyl-sn-glycerol 3-phosphate + cis-hexadec-9-enoyl-[acyl-carrier protein] (n-C16:1) -> acyl carrier protein + 1,2-dihexadec-9-enoyl-sn-glycerol 3-phosphate in the cytosol. 1-hexadec-7-enoyl-sn-glycerol 3-phosphate O-acyltransferase (n-C16:1) (EC 2.3.1.51), encoded by EC2730350_RS15540 or WP_000965712.1.
- CTP + H+ + 1,2-dihexadec-9-enoyl-sn-glycerol 3-phosphate -> CDP-1,2-dihexadec-9-enoylglycerol + Diphosphate in the cytosol. CDP-diacylglycerol synthetase (n-C16:1) (EC 2.7.7.41), encoded by EC2730350_RS00805 or WP_001639054.1 or EC2730350_RS07225.
- CDP-1,2-dihexadec-9-enoylglycerol + H2O -> CMP + 2 H+ + 1,2-dihexadec-9-enoyl-sn-glycerol 3-phosphate in the cytosol. CDP-Diacylglycerol pyrophostatase (n-C16:1) (EC 3.6.1.26), encoded by EC2730350_RS20275.
- CDP-1,2-dihexadec-9-enoylglycerol + Glycerol 3-phosphate -> CMP + H+ + Phosphatidylglycerophosphate (dihexadec-9-enoyl, n-C16:1) in the cytosol. Phosphatidylglycerol synthase (n-C16:1) (EC 2.7.8.5), encoded by WP_001532959.1 or EC2730350_RS09775 or EC2730350_RS07220.
- H2O + Phosphatidylglycerophosphate (dihexadec-9-enoyl, n-C16:1) -> Phosphatidylglycerol (dihexadec-9-enoyl, n-C16:1) + phosphate in the cytosol. phosphatidylglycerol phosphate phosphatase (n-C16:1) (EC 3.1.3.27), encoded by (EC2730350_RS01945 or WP_001391104.1) or (WP_001391783.1 or EC2730350_RS06710).
- CDP-1,2-dihexadec-9-enoylglycerol + L-serine -> CMP + H+ + phosphatidylserine (dihexadec-9-enoyl, n-C16:1) in the cytosol. Phosphatidylserine syntase (n-C16:1) (EC 2.7.8.8), encoded by EC2730350_RS13125.
- H+ + phosphatidylserine (dihexadec-9-enoyl, n-C16:1) -> CO2 + phosphatidylethanolamine (dihexadec-9enoyl, n-C16:1) in the cytosol. Phosphatidylserine decarboxylase (n-C16:1) (EC 4.1.1.65), encoded by EC2730350_RS21755.
- 1-hexadec-9-enoyl-sn-glycerol 3-phosphate + H2O -> Glycerol 3-phosphate + H+ + Hexadecenoate (n-C16:1) in the cytosol. Lysophospholipase L1 (2-acylglycerophosphotidate, n-C16:1) (EC 3.1.1.5), encoded by EC2730350_RS19715 or WP_000487654.1.
- Glycerol 3-phosphate + Octadecanoyl-ACP (n-C18:0ACP) -> 1-octadecanoyl-sn-glycerol 3-phosphate + acyl carrier protein in the cytosol. glycerol-3-phosphate acyltransferase (C18:0) (EC 2.3.1.15), encoded by (WP_001723920.1 or EC2730350_RS20970) or (EC2730350_RS05800 and EC2730350_RS15765).
- 1-octadecanoyl-sn-glycerol 3-phosphate + Stearoyl-CoA (n-C18:0CoA) -> CoA + 1,2-dioctadecanoyl-sn-glycerol 3-phosphate in the cytosol. stearoyl-1-acylglycerol-3-phosphate O-acyltransferase (EC 2.3.1.51), encoded by EC2730350_RS15540 or WP_000965712.1.
- CTP + H+ + 1,2-dioctadecanoyl-sn-glycerol 3-phosphate -> CDP-1,2-dioctadecanoylglycerol + Diphosphate in the cytosol. CDP-diacylglycerol synthetase (n-C18:0) (EC 2.7.7.41), encoded by EC2730350_RS07225 or WP_001639054.1 or EC2730350_RS00805.
- CDP-1,2-dioctadecanoylglycerol + H2O -> CMP + 2 H+ + 1,2-dioctadecanoyl-sn-glycerol 3-phosphate in the cytosol. CDP-Diacylglycerol pyrophostatase (n-C18:0) (EC 3.6.1.26), encoded by EC2730350_RS20275.
- CDP-1,2-dioctadecanoylglycerol + Glycerol 3-phosphate -> CMP + H+ + Phosphatidylglycerophosphate (dioctadecanoyl, n-C18:0) in the cytosol. Phosphatidylglycerol synthase (n-C18:0) (EC 2.7.8.5), encoded by EC2730350_RS09775 or WP_001532959.1 or EC2730350_RS07220.
- H2O + Phosphatidylglycerophosphate (dioctadecanoyl, n-C18:0) -> Phosphatidylglycerol (dioctadecanoyl, n-C18:0) + phosphate in the cytosol. phosphatidylglycerol phosphate phosphatase (n-C18:0) (EC 3.1.3.27), encoded by (WP_001391104.1 or EC2730350_RS01945) or (EC2730350_RS06710 or WP_001391783.1).
- CDP-1,2-dioctadecanoylglycerol + L-serine -> CMP + H+ + phosphatidylserine (dioctadecanoyl, n-C18:0) in the cytosol. Phosphatidylserine syntase (n-C18:0) (EC 2.7.8.8), encoded by EC2730350_RS13125.
- H+ + phosphatidylserine (dioctadecanoyl, n-C18:0) -> CO2 + phosphatidylethanolamine (dioctadecanoyl, n-C18:0) in the cytosol. Phosphatidylserine decarboxylase (n-C18:0) (EC 4.1.1.65), encoded by EC2730350_RS21755.
- 1-octadecanoyl-sn-glycerol 3-phosphate + Octadecanoyl-ACP (n-C18:0ACP) -> acyl carrier protein + 1,2-dioctadecanoyl-sn-glycerol 3-phosphate in the cytosol. 1-octadecanoyl-sn-glycerol 3-phosphate O-acyltransferase (n-C18:0) (EC 2.3.1.51), encoded by EC2730350_RS15540 or WP_000965712.1.
- 1-octadecanoyl-sn-glycerol 3-phosphate + H2O -> Glycerol 3-phosphate + H+ + octadecanoate (n-C18:0) in the cytosol. Lysophospholipase L1 (2-acylglycerophosphotidate, n-C18:0) (EC 3.1.1.5), encoded by EC2730350_RS19715 or WP_000487654.1.
- Glycerol 3-phosphate + cis-octadec-11-enoyl-[acyl-carrier protein] (n-C18:1) -> 1-octadec-11-enoyl-sn-glycerol 3-phosphate + acyl carrier protein in the cytosol. glycerol-3-phosphate acyltransferase (C18:1) (EC 2.3.1.15), encoded by (EC2730350_RS20970 or WP_001723920.1) or (EC2730350_RS15765 and EC2730350_RS05800).
- 1-octadec-11-enoyl-sn-glycerol 3-phosphate + cis-octadec-11-enoyl-[acyl-carrier protein] (n-C18:1) -> acyl carrier protein + 1,2-dioctadec-11-enoyl-sn-glycerol 3-phosphate in the cytosol. 1-octadec-7-enoyl-sn-glycerol 3-phosphate O-acyltransferase (n-C18:1) (EC 2.3.1.51), encoded by WP_000965712.1 or EC2730350_RS15540.
- CTP + H+ + 1,2-dioctadec-11-enoyl-sn-glycerol 3-phosphate -> CDP-1,2-dioctadec-11-enoylglycerol + Diphosphate in the cytosol. CDP-diacylglycerol synthetase (n-C18:1) (EC 2.7.7.41), encoded by EC2730350_RS00805 or WP_001639054.1 or EC2730350_RS07225.
- CDP-1,2-dioctadec-11-enoylglycerol + H2O -> CMP + 2 H+ + 1,2-dioctadec-11-enoyl-sn-glycerol 3-phosphate in the cytosol. CDP-Diacylglycerol pyrophostatase (n-C18:1) (EC 3.6.1.26), encoded by EC2730350_RS20275.
- CDP-1,2-dioctadec-11-enoylglycerol + Glycerol 3-phosphate -> CMP + H+ + Phosphatidylglycerophosphate (dioctadec-11-enoyl, n-C18:1) in the cytosol. Phosphatidylglycerol synthase (n-C18:1) (EC 2.7.8.5), encoded by WP_001532959.1 or EC2730350_RS09775 or EC2730350_RS07220.
- H2O + Phosphatidylglycerophosphate (dioctadec-11-enoyl, n-C18:1) -> Phosphatidylglycerol (dioctadec-11-enoyl, n-C18:1) + phosphate in the cytosol. phosphatidylglycerol phosphate phosphatase (n-C18:1) (EC 3.1.3.27), encoded by (WP_001391104.1 or EC2730350_RS01945) or (WP_001391783.1 or EC2730350_RS06710).
- CDP-1,2-dioctadec-11-enoylglycerol + L-serine -> CMP + H+ + phosphatidylserine (dioctadec-11-enoyl, n-C18:1) in the cytosol. Phosphatidylserine syntase (n-C18:1) (EC 2.7.8.8), encoded by EC2730350_RS13125.
- H+ + phosphatidylserine (dioctadec-11-enoyl, n-C18:1) -> CO2 + phosphatidylethanolamine (dioctadec-11-enoyl, n-C18:1) in the cytosol. Phosphatidylserine decarboxylase (n-C18:1) (EC 4.1.1.65), encoded by EC2730350_RS21755.
- 1-octadec-11-enoyl-sn-glycerol 3-phosphate + H2O -> Glycerol 3-phosphate + H+ + octadecenoate (n-C18:1) in the cytosol. Lysophospholipase L1 (2-acylglycerophosphotidate, n-C18:1) (EC 3.1.1.5), encoded by EC2730350_RS19715 or WP_000487654.1.
- fa4coa,Anteiso-C15:0 CoA Anteisopentadecanoyl-CoA + Glycerol 3-phosphate + H+ -> 1-anteisopentadecanoyl-sn-glycerol 3-phosphate (12-methyl-tetradecanoyl, anteiso-C15) + CoA in the cytosol. anteisopentadecanoyl-glycerol-3-phosphate O-acyltransferase (EC 2.3.1.15), encoded by (WP_001723920.1 or EC2730350_RS20970) or (EC2730350_RS15765 and EC2730350_RS05800).
- 1-anteisopentadecanoyl-sn-glycerol 3-phosphate (12-methyl-tetradecanoyl, anteiso-C15) + fa4coa,Anteiso-C15:0 CoA Anteisopentadecanoyl-CoA -> CoA + H+ + 1,2-dianteisopentadecanoyl-sn-glycerol 3-phosphate (12-methyl-tetradecanoyl, anteiso-C15) in the cytosol. anteisopentadecanoyl-1-acylglycerol-3-phosphate O-acyltransferase (EC 2.3.1.51), encoded by WP_000965712.1 or EC2730350_RS15540.
- CTP + H+ + 1,2-dianteisopentadecanoyl-sn-glycerol 3-phosphate (12-methyl-tetradecanoyl, anteiso-C15) -> CDP-1,2-dianteisopentadecanoylglycerol (12-methyl-tetradecanoyl, anteiso-C15) + Diphosphate in the cytosol. anteisopentadecanoyl-phosphatidate cytidylyltransferase (EC 2.7.7.41), encoded by EC2730350_RS07225 or EC2730350_RS00805 or WP_001639054.1.
- CDP-1,2-dianteisopentadecanoylglycerol (12-methyl-tetradecanoyl, anteiso-C15) + Glycerol 3-phosphate -> CMP + H+ + Phosphatidylglycerophosphate (12-methyl-tetradecanoyl, anteiso-C15) in the cytosol. anteisopentadecanoyl-CDPdiacylglycerolsn-glycerol-3-phosphate 3-phosphatidyltransferase (EC 2.7.8.5), encoded by EC2730350_RS09775 or WP_001532959.1 or EC2730350_RS07220.
- H2O + Phosphatidylglycerophosphate (12-methyl-tetradecanoyl, anteiso-C15) -> Phosphatidylglycerol (12-methyl-tetradecanoyl, anteiso-C15) + phosphate in the cytosol. anteisopentadecanoyl-Phosphatidylglycerophosphate phosphohydrolase (EC 3.1.3.27), encoded by (EC2730350_RS01945 or WP_001391104.1) or (EC2730350_RS06710 or WP_001391783.1).
- CDP-1,2-dianteisopentadecanoylglycerol (12-methyl-tetradecanoyl, anteiso-C15) + L-serine -> CMP + H+ + Phosphatidylserine (12-methyl-tetradecanoyl, anteiso-C15) in the cytosol. anteisopentadecanoyl-CDPdiacylglycerol-serine O-phosphatidyltransferase (EC 2.7.8.8), encoded by EC2730350_RS13125.
- H+ + Phosphatidylserine (12-methyl-tetradecanoyl, anteiso-C15) -> CO2 + Phosphatidylethanolamine (12-methyl-tetradecanoyl, anteiso-C15) in the cytosol. anteisopentadecanoyl-phosphatidylserine decarboxylase (EC 4.1.1.65), encoded by EC2730350_RS21755.
- fa12coa,Anteiso-C17:0 CoA Anteisoheptadecanoyl-CoA + Glycerol 3-phosphate -> 1-anteisoheptadecanoyl-sn-glycerol 3-phosphate (14-methyl-hexadecanoyl, anteiso-C17) + CoA in the cytosol. anteisoheptadecanoyl-glycerol-3-phosphate O-acyltransferase (EC 2.3.1.15), encoded by (EC2730350_RS20970 or WP_001723920.1) or (EC2730350_RS15765 and EC2730350_RS05800).
- 1-anteisoheptadecanoyl-sn-glycerol 3-phosphate (14-methyl-hexadecanoyl, anteiso-C17) + fa12coa,Anteiso-C17:0 CoA Anteisoheptadecanoyl-CoA -> CoA + 1,2-dianteisoheptadecanoyl-sn-glycerol 3-phosphate (14-methyl-hexadecanoyl, anteiso-C17) in the cytosol. anteisoheptadecanoyl-1-acylglycerol-3-phosphate O-acyltransferase (EC 2.3.1.51), encoded by EC2730350_RS15540 or WP_000965712.1.
- CTP + H+ + 1,2-dianteisoheptadecanoyl-sn-glycerol 3-phosphate (14-methyl-hexadecanoyl, anteiso-C17) -> CDP-1,2-dianteisoheptadecanoylglycerol (14-methyl-hexadecanoyl, anteiso-C17) + Diphosphate in the cytosol. anteisoheptadecanoyl-phosphatidate cytidylyltransferase (EC 2.7.7.41), encoded by EC2730350_RS07225 or EC2730350_RS00805 or WP_001639054.1.
- CDP-1,2-dianteisoheptadecanoylglycerol (14-methyl-hexadecanoyl, anteiso-C17) + Glycerol 3-phosphate -> CMP + H+ + Phosphatidylglycerophosphate (14-methyl-hexadecanoyl, anteiso-C17) in the cytosol. anteisoheptadecanoyl-CDPdiacylglycerolsn-glycerol-3-phosphate 3-phosphatidyltransferase (EC 2.7.8.5), encoded by EC2730350_RS07220 or WP_001532959.1 or EC2730350_RS09775.
- H2O + Phosphatidylglycerophosphate (14-methyl-hexadecanoyl, anteiso-C17) -> Phosphatidylglycerol (14-methyl-hexadecanoyl, anteiso-C17) + phosphate in the cytosol. anteisoheptadecanoyl-Phosphatidylglycerophosphate phosphohydrolase (EC 3.1.3.27), encoded by (WP_001391104.1 or EC2730350_RS01945) or (WP_001391783.1 or EC2730350_RS06710).
- CDP-1,2-dianteisoheptadecanoylglycerol (14-methyl-hexadecanoyl, anteiso-C17) + L-serine -> CMP + H+ + Phosphatidylserine (14-methyl-hexadecanoyl, anteiso-C17) in the cytosol. anteisoheptadecanoyl-CDPdiacylglycerol-serine O-phosphatidyltransferase (EC 2.7.8.8), encoded by EC2730350_RS13125.
- H+ + Phosphatidylserine (14-methyl-hexadecanoyl, anteiso-C17) -> CO2 + Phosphatidylethanolamine (14-methyl-hexadecanoyl, anteiso-C17) in the cytosol. anteisoheptadecanoyl-phosphatidylserine decarboxylase (EC 4.1.1.65), encoded by EC2730350_RS21755.